Propanoate metabolism in Dorea longicatena 1 (metagenomic species pangenome msp_0307)
Subsystem of Gut microbiome atlas model msp_0307, a genome-scale metabolic model of Dorea longicatena 1 (metagenomic species pangenome msp_0307). It holds 12 reactions.
The model file names no subsystems; reactions are grouped by the subsystem or pathway that their identifiers have in BiGG, VMH, KEGG or MetaCyc, so a group may be only a fragment of its pathway.

1. 2-Hydroxybutyrate:NAD+ oxidoreductase (rxn00741), EC 1.1.1.27
   NADH + H+ + 2-Oxobutyrate => NAD + 2-Hydroxybutyrate  (cytosol)

2. Glycerone-phosphate phospho-lyase (rxn00748), EC 4.2.3.3
   Glycerone-phosphate => Phosphate + H+ + 2-Oxopropanal  (cytosol)

3. Acetoacetyl-CoA:acetate CoA-transferase (rxn00990), EC 2.8.3.8
   Acetate + Acetoacetyl-CoA <=> Acetyl-CoA + Acetoacetate  (cytosol)

4. Propane-1,2-diol:NAD+ oxidoreductase (rxn01615), EC 1.1.1.77
   NADH + H+ + L-Lactaldehyde => NAD + 1,2-Propanediol  (cytosol)

5. Propane-1,3-diol:NAD+ 1-oxidoreductase (rxn01710), EC 1.1.1.202
   NADH + H+ + Propanal => NAD + Optal  (cytosol)

6. Lactoyl-CoA hydro-lyase (rxn02123), EC 4.2.1.54
   Lactoyl-CoA <=> H2O + Acrylyl-CoA  (cytosol)

7. Propanoyl-CoA:(acceptor) 2,3-oxidoreductase (rxn06691), EC 1.3.99.3
   Propionyl-CoA + Electron-transferring flavoprotein <=> Acrylyl-CoA + Reduced electron-transferring flavoprotein  (cytosol)

8. Acetyl-CoA:formate C-acetyltransferase (rxn04794), EC 2.3.1.54
   CoA + 2-Oxobutyrate => Formate + Propionyl-CoA  (cytosol)

9. acetyl-CoA:phosphate acetyltransferase (rxn00670), EC 2.3.1.8
   Phosphate + H+ + Propionyl-CoA <=> CoA + Propionyl phosphate  (cytosol)

10. ATP:acetate phosphotransferase (rxn00985), EC 2.7.2.1, 2.7.2.15
   ADP + Propionyl phosphate => ATP + H+ + Propionate  (cytosol)

11. Acetyl-CoA:propanoate CoA-transferase (rxn01056), EC 2.8.3.1
   Propionate + Lactoyl-CoA <=> Propionyl-CoA + L-Lactate  (cytosol)

12. 2-oxobutanoate:ferredoxin 2-oxidoreductase (CoA-propanoylating) (rxn14178), EC 1.2.7.1, 1.2.7.2
   CoA + 2-Oxobutyrate + 2 Oxidizedferredoxin <=> CO2 + 2 H+ + Propionyl-CoA + 2 Reducedferredoxin  (cytosol)